Reactions with no subsystem in Capnocytophaga ochracea DSM 7271
Subsystem of EMBL GEMs Capnocytophaga ochracea DSM 7271, a genome-scale metabolic model of Capnocytophaga ochracea DSM 7271. It holds 13 reactions and 5 genes.

1. 3 hydroxyacyl CoA dehydratase  3 hydroxydodecanoyl CoA (ECOAH5_2)
   (S)-3-Hydroxydodecanoyl-CoA <=> H2O + Trans Dodec 2 enoyl CoA  (cytosol)

2. Glutathione peroxidase (GTHPe_1)
   Oxidized glutathione + 2 H2O <=> 2 Reduced glutathione + Hydrogen peroxide  (extracellular space)
   Genes: COCH_RS01215 [WP_041546613_1]

3. Hydroxymethylglutaryl CoA synthase (ir) (HMGCOASi), EC 2.3.3.10
   Acetoacetyl-CoA + Acetyl-CoA + H2O => CoA + H+ + Hydroxymethylglutaryl CoA  (cytosol)

4. Hydroxymethylglutaryl CoA reductase (ir) (HMGCOARi), EC 1.1.1.34
   2 H+ + 2 NADPH + Hydroxymethylglutaryl CoA => CoA + 2 NADP+ + R Mevalonate  (cytosol)
   Genes: COCH_RS05220 [WP_015782245_1]

5. IMP cyclohydrolase (ICH), EC 3.5.4.10
   5-Formamido-1-(5-phospho-D-ribosyl)imidazole-4-carboxamide => H2O + IMP  (cytosol)
   Genes: purH [WP_015782648_1]

6. SCYSSL (SCYSSL_1)
   2 Reduced glutathione + S-Sulfo-L-cysteine <=> L-Cysteine + Oxidized glutathione + H+ + Sulfite  (cytosol)

7. O succinylhomoserine lyase  L cysteine (SHSL1_1)
   L-Cysteine + O-Succinyl-L-homoserine => H+ + Succinate + L Cystathionine  (cytosol)

8. Cystathionine g lyase (CYSTGL_1)
   H2O + L Cystathionine => 2-Oxobutanoate + L-Cysteine + Ammonium  (cytosol)
   Genes: COCH_RS08490 [WP_015782746_1]

9. Biomass reaction (Growth)
   0.000215957 10-Formyltetrahydrofolate + 0.497466 L-Alanine + 0.000215957 S-Adenosyl-L-methionine + 0.286451 L-Arginine + 0.233442 L-Asparagine + 0.233442 L-Aspartate + 52.4155 ATP + 0.00504062 Calcium + 0.00504062 Chloride + 0.000557809 CoA + 9.68419e-05 Co2+ + 0.129292 CTP + 0.000686609 Cu2+ + 0.0886878 L-Cysteine + 0.0253397 DATP + 0.0261638 DCTP + 0.0261638 DGTP + 0.0253397 DTTP + 0.000215957 FAD + 0.00650293 Fe2+ + 0.00756142 Fe3+ + 0.254849 L-Glutamine + 0.254849 L-Glutamate + 0.59329 Glycine + 0.208303 GTP + 47.0666 H2O + 0.0917461 L-Histidine + 0.281354 L-Isoleucine + 0.189029 Potassium + 0.436303 L-Leucine + 0.332324 L-Lysine + 0.148832 L-Methionine + 0.00840103 Magnesium + 0.000215957 5,10-Methylenetetrahydrofolate + 0.000669178 Mn2+ + 9.68419e-05 Menaquinol 8 + 0.00177318 NAD+ + 0.000432883 NADP+ + 0.179414 L-Phenylalanine + 0.214074 L-Proline + 0.000215957 Pyridoxal 5'-phosphate + 0.000215957 Riboflavin + 0.208977 L-Serine + 0.004201 Sulfate + 0.000215957 5,6,7,8-Tetrahydrofolate + 0.000215957 Thiamine diphosphate + 0.245675 L-Threonine + 0.0550478 L-Tryptophan + 0.133541 L-Tyrosine + 0.0968419 Undecaprenyl-diphospho-N-acetylmuramoyl-(N-acetylglucosamine)-L-ala-D-glu-meso-2,6-diaminopimeloyl-D-ala-D-ala + 0.139553 UTP + 0.409798 L-Valine + 0.000330231 Zinc => 52.2462 ADP + 52.2462 H+ + 52.242 Phosphate + 0.749462 Diphosphate  (cytosol)

10. Cystathionine b lyase (CYSTL_1)
   H2O + L Cystathionine => L-Homocysteine + Ammonium + Pyruvate  (cytosol)
   Genes: COCH_RS08490 [WP_015782746_1]

11. Cystathionine b synthase (CYSTS_2)
   L-Homocysteine + L-Serine => H2O + L Cystathionine  (cytosol)

12. L-alanine dehydrogenase (ALAD_syn), EC 1.4.1.1
   H+ + NADH + Ammonium + Pyruvate => L-Alanine + H2O + NAD+  (cytosol)
   Genes: COCH_RS09805 [WP_015782952_1]

13. Succinyldiaminopimelate transaminase (SDPTAi), EC 2.6.1.17
   L-Glutamate + N-Succinyl-2-L-amino-6-oxoheptanedioate => 2-Oxoglutarate + N-Succinyl-LL-2,6-diaminoheptanedioate  (cytosol)